1262751.0 (lanl/friendlyNets), a genome-scale metabolic model of Bacteroides sp. CAG:770: subsystems with one or two reactions
The model file names no subsystems; reactions are grouped by the subsystem or pathway that their identifiers have in BiGG, VMH, KEGG or MetaCyc, so a group may be only a fragment of its pathway.

Methane metabolism
- D-fructose-6-phosphate + ATP → D-fructose-1,6-bisphosphate + ADP + H+ in the cytosol. ATP:D-fructose-6-phosphate 1-phosphotransferase (EC 2.7.1.11), encoded by CDC62947.1.
- D-fructose-1,6-bisphosphate ⇌ Glycerone-phosphate + Glyceraldehyde3-phosphate in the cytosol. D-fructose-1,6-bisphosphate D-glyceraldehyde-3-phosphate-lyase (glycerone-phosphate-forming) (EC 4.1.2.13), encoded by CDC65374.1.

glycerol-3-phosphate to cytochrome bo oxidase electron transfer
- Glycerol-3-phosphate + Ubiquinone-8 → Glycerone-phosphate + Ubiquinol-8 in the cytosol. sn-glycerol 3-phosphate:ubiquinone-8 oxidoreductase (EC 1.1.5.3, 1.1.99.5), encoded by CDC65491.1 or (CDC65489.1 and CDC65490.1).
- 2-Demethylmenaquinone 8 + Glycerol-3-phosphate → Glycerone-phosphate + 2-Demethylmenaquinol 8 in the cytosol. anaerobic glycerol-3-phosphate dehydrogenase (EC 1.1.5.3, 1.1.99.5), encoded by CDC65489.1 and CDC65490.1.

(aminomethyl)phosphonate degradation
- H2O + PPi → 2 Phosphate + H+ in the cytosol. diphosphate phosphohydrolase (EC 3.6.1.1), encoded by CDC64686.1.

Taurine and hypotaurine metabolism
- Acetate + ATP ⇌ Acetylphosphate + ADP in the cytosol. ATP:acetate phosphotransferase (EC 2.7.2.1, 2.7.2.15), encoded by CDC64452.1.

L-lysine biosynthesis I
- L-Aspartate4-semialdehyde + Pyruvate → Dihydrodipicolinate + 2 H2O + H+ in the cytosol. L-Aspartate-4-semialdehyde hydro-lyase (adding pyruvate and cyclizing) (EC 4.2.1.52), encoded by CDC65875.1.

glycerol degradation I
- Glycerol [cytosol] ⇌ Glycerol [extracellular space]. glycerol transport in/out via diffusion reversible, encoded by CDC63482.1.

Aminobenzoate degradation
- Benzamide + H2O → Benzoate + NH3 in the cytosol. Acylamide aminohydrolase (EC 3.5.1.4), encoded by CDC65511.1.

Lipoic acid metabolism
- Lipoate + ATP → Lipoyl-AMP + PPi in the cytosol. ATP:lipoate adenylyltransferase (EC 2.7.7.63), encoded by CDC65831.1.
- (R)-Lipoic acid + ATP → PPi + Lipoyl-AMP in the cytosol. ATP:lipoate adenylyltransferase (EC 2.7.7.63), encoded by CDC65831.1.

rubber biosynthesis
- Isopentenyldiphosphate + Farnesyldiphosphate → trans,trans,cis-Geranylgeranyl diphosphate + PPi + H+ in the cytosol. Farnesyl diphosphate:Isopentenyl diphosphate farnesyl cistransferase (EC 2.5.1.-), encoded by CDC63527.1.

Butanoate metabolism
- Butanal + NADH + H+ ⇌ n-Butanol + NAD in the cytosol. rxn02527 (EC 1.1.1.-), encoded by CDC64307.1.
- Acetoacetate + ATP + CoA → Acetoacetyl-CoA + PPi + AMP + H+ in the cytosol. Acetoacetate:CoA ligase (AMP-forming) (EC 6.2.1.16), encoded by CDC63887.1 or CDC63609.1 or CDC63623.1 or CDC64497.1 or CDC64705.1.

Glutathione metabolism
- H2O + GSH → L-Glutamate + Cys-Gly in the cytosol. glutathione gamma-glutamylaminopeptidase (EC 2.3.2.2, 3.4.19.13), no gene assigned.
- Cys-Gly + H2O ⇌ Glycine + L-Cysteine in the cytosol. L-cysteinylglycine dipeptidase (EC 3.4.11.1, 3.4.11.2, 3.4.11.23), encoded by CDC66208.1.

ATP biosynthesis
- ADP [cytosol] + Phosphate [cytosol] + 4 H+ [extracellular space] ⇌ H2O [cytosol] + ATP [cytosol] + 3 H+ [cytosol]. F(1)-ATPase (EC 3.6.3.14, 7.1.2.2), encoded by CDC65610.1 or (CDC65612.1 and CDC65605.1 and CDC65606.1) or CDC65609.1.

D-Alanine metabolism
- L-Alanine ⇌ D-Alanine in the cytosol. alanine racemase (EC 5.1.1.1), encoded by CDC65758.1.
- ATP + 2 D-Alanine → ADP + Phosphate + H+ + Ala-Ala in the cytosol. D-AlanineD-Alanine ligase (ADP-forming) (EC 6.3.2.4), encoded by CDC63860.1.

Pyruvate metabolism
- Acetyl-CoA + Formate → CoA + Pyruvate in the cytosol. Acetyl-CoA:formate C-acetyltransferase (EC 2.3.1.54), encoded by CDC63314.1.
- ATP + Phosphate + Pyruvate → PPi + AMP + Phosphoenolpyruvate + 2 H+ in the cytosol. ATP:pyruvate,phosphate phosphotransferase (EC 2.7.9.1), encoded by CDC64854.1.

ophiobolin F biosynthesis
- Isopentenyldiphosphate + Geranylgeranyl diphosphate → pendp + PPi + H+ in the cytosol. geranylgeranyl-diphosphate:isopentenyl-diphosphate transtransferase (EC 2.5.1.81), encoded by CDC65177.1.

Sulfur metabolism
- 3-phosphoadenylylsulfate + trdrd → Adenosine 3-5-bisphosphate + H+ + Sulfite + trdox in the cytosol. adenosine 3',5'-bisphosphate,sulfite:oxidized-thioredoxin oxidoreductase (3'-phosphoadenosine-5'-phosphosulfate -forming) (EC 1.8.4.8), encoded by CDC63264.1 or CDC65184.1.

enterobacterial common antigen biosynthesis
- UDP-N-acetylglucosamine + Undecaprenylphosphate ⇌ Undecaprenyl diphospho N-acetyl-glucosamine + UMP in the cytosol. UDP-N-acetyl-D-glucosamine:undecaprenyl-phosphate N-acetyl-D-glucosamine phosphotransferase (EC 2.7.8.33), encoded by CDC62794.1.

aerobic respiration I (cytochrome c)
- Succinate + Ubiquinone-8 ⇌ Fumarate + Ubiquinol-8 in the cytosol. fumarate reductase complex (i.e. FRD, involved in anaerobic respiration, repressed in aerobic respiration) (EC 1.3.5.1, 1.3.99.1), encoded by CDC62938.1 or CDC63091.1 or CDC63093.1.

Glyoxylate and dicarboxylate metabolism
- 2-Phosphoglycolate + H2O → Glycolate + Phosphate in the cytosol. 2-Phosphoglycolate phosphohydrolase (EC 3.1.3.18), encoded by CDC64785.1.

Benzoate degradation
- 4-Carboxymuconolactone + H+ → 3-oxoadipate-enol-lactone + CO2 in the cytosol. 4-Carboxymuconolactone carboxy-lyase (EC 4.1.1.44), encoded by CDC64679.1 or CDC64356.1.

long-chain fatty acid activation
- ocdca + ATP + CoA → PPi + AMP + H+ + strcoa in the cytosol. acyl-coenzyme A ligase (EC 6.2.1.3), encoded by CDC63887.1 or CDC63609.1 or CDC63623.1 or CDC64497.1 or CDC64705.1.
- Myristic acid + ATP + CoA → PPi + AMP + H+ + Myristoyl-CoA in the cytosol. acyl-coenzyme A ligase (EC 6.2.1.3), encoded by CDC63887.1 or CDC63609.1 or CDC63623.1 or CDC64497.1 or CDC64705.1.

Styrene degradation
- Acrylamide + H2O → Acrylate + NH3 in the cytosol. AMID5 (EC 3.5.1.4), encoded by CDC65511.1.

beta-Alanine metabolism
- beta-Alanine + NADH + 2 H+ ⇌ 3-Aminopropanal + H2O + NAD in the cytosol. 3-aminopropanal:NAD+ oxidoreductase (EC 1.2.1.-, 1.2.1.19, 1.2.1.3), encoded by CDC63208.1 or CDC63612.1.

superpathway of histidine, purine, and pyrimidine biosynthesis
- S-Dihydroorotate + Ubiquinone-8 → Orotate + Ubiquinol-8 in the cytosol. (S)-dihydroorotate:quinone oxidoreductase (EC 1.3.3.1, 1.3.5.2), encoded by CDC63433.1.

9-decynoate biosynthesis
- Decanoate + ATP + ACP → PPi + AMP + H+ + Decanoyl-ACP in the cytosol. acyl-[acyl-carrier-protein] synthetase  (n-C10:0) (EC 6.2.1.20), encoded by CDC65805.1 or CDC64011.1.

Tryptophan metabolism
- Indole-3-acetamide + H2O → Indoleacetate + NH3 in the cytosol. Indole-3-acetamide amidohydrolase (EC 3.5.1.4), encoded by CDC65511.1.
- 2-Amino-3-carboxymuconate semialdehyde → Quinolinate + H2O in the cytosol. rxn02989, no gene assigned.

muropeptide degradation
- L-alanine-D-glutamate ⇌ L-alanine-L-glutamate in the cytosol. L-alanyl-gamma-glutamate epimerase (EC 5.1.1.-, 5.1.1.20), encoded by CDC64894.1.

sedoheptulose bisphosphate bypass
- ATP + Sedoheptulose7-phosphate → ADP + H+ + Sedoheptulose 1,7-bisphosphate in the cytosol. ATP:Sedoheptulose 7-phosphate 1-phosphotransferase (EC 2.7.1.11), encoded by CDC62947.1.

thiamine diphosphate biosynthesis I (E. coli)
- (2R,5Z)-4-methyl-5-[2-(phosphonatooxy)ethylidene]-2,5-dihydro-1,3-thiazole-2-carboxylate + 2 H+ + 4-Amino-2-methyl-5-diphosphomethylpyrimidine → CO2 + PPi + Thiamine phosphate in the cytosol. thiamin phosphate synthase (EC 2.5.1.3), encoded by CDC65223.1.

base-degraded thiamine salvage
- (4-amino-2-methylpyrimidin-5-yl)methanaminium + H2O + H+ ⇌ NH3 + Toxopyrimidine in the cytosol. 4-amino-5-aminomethyl-2-methylpyrimidine aminohydrolase (EC 3.5.99.2), encoded by CDC65218.1.

thiazole biosynthesis II (aerobic bacteria)
- Adenylated-ThiS-Proteins + PPi → ATP + C-terminal Gly-Gly residue in the cytosol. ATP:[ThiS] adenylyltransferase (EC 2.7.7.73, 2.7.7.M15), encoded by CDC65229.1.
- C-terminal Gly-Gly residue + 2 H2O + H+ + (2R,5Z)-4-methyl-5-[2-(phosphonatooxy)ethylidene]-2,5-dihydro-1,3-thiazole-2-carboxylate → Iminoglycine + C-terminal Gly-NH-CH(2)-C(O)SH residue + 1-deoxy-D-xylulose5-phosphate in the cytosol. thiazole synthase (EC 2.8.1.10), encoded by CDC65225.1.

thiazole biosynthesis I (facultative anaerobic bacteria)
- NADPH + S-Adenosyl-L-methionine + L-Tyrosine ⇌ p-Cresol + NADP + L-Methionine + 5'-Deoxyadenosine + Iminoglycine in the cytosol. rxn42709_c0 (EC 4.1.99.19), encoded by CDC65227.1.

pyruvate fermentation to acetate and lactate I
- NAD + CoA + Pyruvate → NADH + CO2 + Acetyl-CoA in the cytosol. pyruvate:NAD+ 2-oxidoreductase (CoA-acetylating) (EC 1.2.1.-, 1.2.1.M10, 1.2.4.1), encoded by CDC65826.1.

S-methyl-5'-thioadenosine degradation III
- 5-Methylthioadenosine + H2O + H+ → 5'-Deoxy-5'-methylthioinosine + NH3 in the cytosol. S-methyl-5'-thioadenosine amidohydrolase (EC 3.5.4.31), encoded by CDC63373.1 or CDC63373.1.

methylerythritol phosphate pathway I
- Oxidized-flavodoxins + H2O + 1-Hydroxy-2-methyl-2-butenyl 4-diphosphate ⇌ Reduced-flavodoxins + 2 H+ + 2-C-methyl-D-erythritol2-4-cyclodiphosphate in the cytosol. rxn43581_c0 (EC 1.17.7.3), encoded by CDC63220.1.

glycogen degradation I
- Phosphate + Maltotetraose → Glucose-1-phosphate + Amylotriose in the cytosol. maltodextrin phosphorylase (EC 2.4.1.1), encoded by CDC64218.1.

Nitrogen metabolism
- Carbamate + 2 H+ → CO2 + NH3 in the cytosol. carbamate hydro-lyase (EC 3.5.1.110, 4.2.1.104), no gene assigned.

Lysine degradation
- 2-Oxo-6-aminocaproate → delta1-Piperideine-2-carboxylate + H2O + H+ in the cytosol. 6-Amino-2-oxohexanoate cyclation, no gene assigned.

Valine, leucine and isoleucine biosynthesis
- 2-isopropyl-3-oxosuccinate + H+ → CO2 + 4MOP in the cytosol. 2-Oxo-4-methyl-3-carboxypentanoate decarboxylation, no gene assigned.

L-lysine degradation VII
- H2O2 + 2-Oxo-6-aminocaproate → 5-Aminopentanoate + H2O + CO2 in the cytosol. RXN-8243, no gene assigned.

superpathway of (Kdo)2-lipid A biosynthesis
- D-Ribulose5-phosphate → D-Arabinose5-phosphate in the cytosol. D-arabinose-5-phosphate aldose-ketose-isomerase (EC 5.3.1.13), no gene assigned.

Lipid A-core biosynthesis (E. coli K-12)
- kdo2-lipid a + ADP-L-glycero-D-manno-heptose + 3 H+ → heptosyl-kdo2-lipidA + ADP in the cytosol. heptosyltransferase I (LPS core synthesis) (EC 2.4.-.-), no gene assigned.
- ADP-L-glycero-D-manno-heptose + heptosyl-kdo2-lipidA → ADP + heptosyl-heptosyl-kdo2-lipidA in the cytosol. heptosyltransferase II (LPS core synthesis) (EC 2.-.-.-), no gene assigned.

trehalose biosynthesis I
- UDP + Trehalose 6-phosphate → UDP-glucose + D-glucose-6-phosphate in the cytosol. UDPglucose:D-glucose-6-phosphate 1-alpha-D-glucosyltransferase (EC 2.4.1.15), no gene assigned.

pyridoxal 5'-phosphate biosynthesis II
- L-Glutamine + ribose-5-phosphate + Glyceraldehyde3-phosphate → 3 H2O + Phosphate + Pyridoxal phosphate + L-Glutamate + H+ in the cytosol. pyridoxal 5'-phosphate synthase (glutamine hydrolyzing) (EC 4.3.3.6), no gene assigned.

mixed acid fermentation
- Phosphate + Oxaloacetate → Phosphoenolpyruvate + H2CO3 in the cytosol. phosphate:oxaloacetate carboxy-lyase (phosphorylating) (EC 4.1.1.31), no gene assigned.